Gut microbiome atlas model msp_0276: Pyruvate metabolism
Organism: Flavonifractor sp. An10 (metagenomic species pangenome msp_0276)
8 reactions.
The model file names no subsystems; reactions are grouped by the subsystem or pathway that their identifiers have in BiGG, VMH, KEGG or MetaCyc, so a group may be only a fragment of its pathway.

1. ATP:pyruvate,orthophosphate phosphotransferase, EC 2.7.9.1
   PPi + AMP + Phosphoenolpyruvate => ATP + Phosphate + Pyruvate + H+  (cytosol)

2. Acetyl-CoA:formate C-acetyltransferase, EC 2.3.1.54
   CoA + Pyruvate => Acetyl-CoA + Formate  (cytosol)

3. Acetyl-CoA hydrolase, EC 3.1.2.1
   H2O + Acetyl-CoA => CoA + Acetate + H+  (cytosol)

4. (S)-Malate:NADP+ oxidoreductase(oxaloacetate-decarboxylating), EC 1.1.1.38, 1.1.1.39, 1.1.1.40, 4.1.1.3
   NAD + L-Malate <=> NADH + CO2 + Pyruvate  (cytosol)

5. (S)-Malate:NADP+ oxidoreductase(oxaloacetate-decarboxylating), EC 1.1.1.38, 1.1.1.39, 1.1.1.40, 4.1.1.3
   NADP + L-Malate <=> NADPH + CO2 + Pyruvate  (cytosol)

6. S-(2-Hydroxyacyl)glutathione hydrolase, EC 3.1.2.6
   H2O + (R)-S-Lactoylglutathione => GSH + H+ + D-Lactate  (cytosol)

7. NTP:pyruvate O2-phosphotransferase, EC 2.7.1.40
   Phosphoenolpyruvate + NDP => Pyruvate + NTP  (cytosol)

8. (R)-S-Lactoylglutathione methylglyoxal-lyase (isomerizing), EC 4.4.1.5
   (R)-S-Lactoylglutathione => GSH + 2-Oxopropanal  (cytosol)